A KEGG organism pathway
Organism: Hymenobacter sp. NBH84
The steps and any description are KEGG's general ones. This genome's genes are matched to them by orthology.
Only part of this genome's gene assignments is listed here.

## Reactions
Urea => CO2. Urea + H2O <=> CO2 + 2 Ammonia (R00131, EC 3.5.1.5). Catalysed by urease subunit alpha: ureC (F1C16_11395).
Urea => HCO3-. Urea + 2 H2O <=> HCO3- + 2 Ammonia (R13420, EC 3.5.1.5). Catalysed by urease subunit alpha: ureC.

This pathway is Atrazine degradation - Hymenobacter sp. NBH84.
KEGG pathway hyme00791
Class: Metabolism > Xenobiotics biodegradation and metabolism
